AGORA2 Streptococcus pneumoniae GA41410: Vitamin B12 metabolism
Organism: Streptococcus pneumoniae GA41410
11 reactions and 1 gene.

1. adenosylcobyric acid synthase (glutamine-hydrolysing) (ADCYRS), EC 6.3.5.10
   Adenosyl cobyrinate diamide + 4 ATP + 4 L-glutamine + 4 H2O -> adenosyl-cobyric acid + 4 ADP + 4 L-glutamate + 4 H+ + 4 phosphate  (cytosol)
   Genes: 760811.3.1600.peg

2. Cobinamide adenyltransferase (CBIAT), EC 2.5.1.17
   ATP + Cobinamide + H+ <-> Adenosyl cobinamide + triphosphate(5-)  (cytosol)

3. Adenosyl cobinamide kinase (ADOCBIK), EC 2.7.1.156
   Adenosyl cobinamide + ATP -> Adenosyl cobinamide phosphate + ADP + H+  (cytosol)

4. Adenosyl cobinamide phosphate guanyltransferase (ACBIPGT), EC 2.7.1.156
   Adenosyl cobinamide phosphate + GTP + H+ -> Adenosine-GDP-cobinamide + Diphosphate  (cytosol)

5. Adenosylcobalamin 5-phosphate synthase (ADOCBLS), EC 3.1.3.73
   Adenosine-GDP-cobinamide + N1-(alpha-D-ribosyl)-5,6-dimethylbenzimidazole -> Adenosylcobalamin + GMP + H+  (cytosol)

6. Oxygen Independent coproporphyrinogen-III oxidase (CPPPGO2), EC 1.3.99.22
   2 S-Adenosyl-L-methionine + Coproporphyrinogen III -> 2 CO2 + 2 5-Deoxyadenosine + 2 L-methionine + Protoporphyrinogen IX  (cytosol)

7. protoporphyrinogen oxidase (anaerobic) (PPPGO3), EC 1.3.3.4
   3 Fumarate + Protoporphyrinogen IX -> Protoporphyrin + 3 Succinate  (cytosol)

8. alpha-ribazole 5-phosphate phosphatase (RZ5PP), EC 3.1.3.-
   N1-(5-Phospho-alpha-D-ribosyl)-5,6-dimethylbenzimidazole + H2O -> phosphate + N1-(alpha-D-ribosyl)-5,6-dimethylbenzimidazole  (cytosol)

9. uroporphyrinogen methyltransferase (UPP3MT), EC 2.1.1.107
   2 S-Adenosyl-L-methionine + Uroporphyrinogen III -> 2 S-Adenosyl-L-homocysteine + dihydrosirohydrochlorin + H+  (cytosol)

10. sirohydrochlorin dehydrogenase (NAD) (SHCHD2), EC 1.3.1.76, 2.1.1.107
   dihydrosirohydrochlorin + NAD+ -> H+ + NADH + sirohydrochlorin  (cytosol)

11. sirohydrochlorin ferrochelatase (SHCHF), EC 2.1.1.107, 1.3.1.76, 4.99.1.4
   Fe2+ + sirohydrochlorin -> 3 H+ + Siroheme  (cytosol)